One subsystem of Generated by homology with MetaCyc database (JunGeng/Microbiota-D3), a genome-scale metabolic model of Bifidobacterium longum NCC2705: 6 reactions and 7 genes.

1. citrate synthase, EC 2.3.3.16, 2.3.3.1
   acetyl-CoA + oxaloacetate + H2O → citrate + CoA + H+  (system)
   Genes: NP_696881.1
   Rhea 16846; KEGG R00351

2. citrate hydro-lyase;citrate dehydratase;citrate hydro-lyase (cis-aconitate-forming);aconitase;aconitate hydratase;Cytoplasmic aconitate hydratase
   citrate ⇌ cis-aconitate + H2O  (system)
   Genes: NP_696560.1
   Rhea 10231; KEGG R01325

3. D-threo-isocitrate hydro-lyase (cis-aconitate-forming);aconitate hydratase;aconitase
   cis-aconitate + H2O ⇌ D-threo-isocitrate  (system)
   Genes: NP_696560.1
   Rhea 22147; KEGG R01900

4. isocitrate dehydrogenase;NADP-dependent isocitrate dehydrogenase;NADP+-dependent isocitrate dehydrogenase, EC 1.1.1.42
   NADP+ + D-threo-isocitrate ⇌ 2-oxoglutarate + CO2 + NADPH  (system)
   Genes: NP_696658.1
   Rhea 19632; KEGG R00267

5. succinate dehydrogenase (quinone), EC 1.3.5.1
   ETR-Quinones + succinate → ETR-Quinols + fumarate  (system)
   Genes: NP_696114.1 or NP_696115.1
   Rhea 40524

6. succinyl-CoA synthetase (ADP-forming);succinate-CoA ligase;Succinyl-CoA ligase;succinyl-CoA ligase, EC 6.2.1.5
   ATP + CoA + succinate ⇌ ADP + phosphate + succinyl-CoA  (system)
   Genes: NP_695913.1 or NP_695914.1
   Rhea 17664; KEGG R00405

Subsystem: TCA cycle V (2-oxoglutarate:ferredoxin oxidoreductase)